Path2Models BMID000000141370: Naphthalene degradation
Organism: Roseiflexus castenholzii (strain DSM 13941 / HLO8)
2 reactions and 2 genes.
The model assigns no subsystems; reactions are grouped by the KEGG pathway of their KEGG reaction, so a group may be only a fragment of its pathway. Arrows are two-way because the pipeline did not curate directions.

- H(+) + NADH(2-) + 1-naphthaldehyde ⇌ (1-naphthyl)methanol + NAD(+) in the intracellular. 1-hydroxymethylnaphthalene:NAD+ oxidoreductase (EC 1.1.1.1), encoded by Rcas_3224 or Rcas_4434.
- H(+) + NADH(2-) + 2-naphthaldehyde ⇌ (2-naphthyl)methanol + NAD(+) in the intracellular. (2-naphthyl)methanol:NAD+ oxidoreductase (EC 1.1.1.1, 1.1.1.90), encoded by Rcas_3224 or Rcas_4434.